One subsystem of UTI89 (PaulineGHG/aucomana), a genome-scale metabolic model of an organism or community that the file does not name: 3 reactions and 8 genes.

1. xanthine dehydrogenase iron-sulfur binding subunit
   carbon monoxide + H2O + 2 an oxidized ferredoxin [iron-sulfur] cluster <=> CO2 + 2 a reduced ferredoxin [iron-sulfur] cluster + 2 H+  (cytosol)
   Genes: (UTI89_C0876) or (UTI89_C3253)

2. acetate kinase
   ATP + acetate <=> ADP + acetyl phosphate  (cytosol)
   Genes: (UTI89_C3550) or (UTI89_C2579) or (UTI89_C2052)

3. phosphate acetyltransferase
   phosphate + acetyl-CoA <=> acetyl phosphate + CoA  (cytosol)
   Genes: (UTI89_C2581) or (UTI89_C2787) or (UTI89_C2782)

Subsystem: methanogenesis from acetate